One subsystem of AGORA2 Escherichia coli H591, a genome-scale metabolic model of Escherichia coli H591, version 2.01: 8 reactions and 19 genes.

1. Aminobutyraldehyde Dehydrogenase, EC 1.2.1.-, 1.2.1.19, 1.2.1.3
   4-Aminobutanal + H2O + NAD+ -> 4-Aminobutanoate + 2 H+ + NADH  (cytosol)
   Genes: (WP_000183978.1 or WP_000138608.1 or WP_000153502.1 or WP_001075711.1 or WP_000115957.1) or ECPG_RS16115 or (ECPG_RS06050 or WP_001289162.1 or WP_000799956.1) or ECPG_RS16240
   Rhea 19108; KEGG R02549; MetaNetX MNXR95191

2. 4-Aminobutyraldehyde:nad[c]+ oxidoreductase, EC 1.2.1.3
   4-Aminobutanal + H2O + NADP+ <-> 4-Aminobutanoate + 2 H+ + NADPH  (cytosol)
   Genes: WP_000138608.1 or WP_000183978.1 or WP_001075711.1 or WP_000115957.1 or WP_000153502.1
   MetaNetX MNXR14923

3. Aspartate 1-Decarboxylase, EC 4.1.1.11, 4.1.1.15
   L-aspartate + H+ -> beta-alanine + CO2  (cytosol)
   Genes: 656408.3.5091.peg
   Rhea 19500; KEGG R00489; MetaNetX MNXR96077

4. beta-Alanyl-N(pai)-methyl-L-histidine hydrolase
   Anserine + H2O <-> 3-Methylhistidine + beta-alanine  (cytosol)
   Genes: WP_000444561.1

5. N-(D-1-carboxyethyl)-beta-alanine:NAD+ oxidoreductase(beta-alanine-forming)
   beta-Alanopine + H2O + NAD+ <-> beta-alanine + H+ + NADH + Pyruvate  (cytosol)
   Genes: ECPG_RS0125360 or WP_000624375.1

6. N-Acetyl-beta-alanine amidohydrolase
   H2O + N-Acetyl-beta-alanine <-> Acetate + beta-alanine  (cytosol)
   Genes: ECPG_RS20320 or WP_000271153.1 or WP_001326138.1

7. beta-Alanyl-CoA cmmonia-lyase
   beta-Alanyl-CoA <-> H+ + Ammonium + acryloyl-CoA(4-)  (cytosol)
   Genes: WP_001230068.1 or ECPG_RS03385

8. Beta-Aminopropion Aldehyde:NAD+ Oxidoreductase
   beta-Aminopropion aldehyde + H2O + NAD+ -> beta-alanine + 2 H+ + NADH  (cytosol)
   Genes: (WP_001075711.1 or WP_000115957.1 or WP_000153502.1 or WP_000138608.1 or WP_000183978.1) or ECPG_RS16240
   MetaNetX MNXR95891

Genes: WP_000183978.1, WP_000138608.1, WP_000153502.1, WP_001075711.1, WP_000115957.1, ECPG_RS16115, ECPG_RS06050, WP_001289162.1, WP_000799956.1, ECPG_RS16240, 656408.3.5091.peg, WP_001230068.1, ECPG_RS03385, WP_000444561.1, ECPG_RS0125360, WP_000624375.1, ECPG_RS20320, WP_000271153.1, WP_001326138.1

Subsystem: Beta-alanine metabolism